Pathway: RNA degradation - Rickettsia typhi TH1527
KEGG pathway rtt03018
Organism: Rickettsia typhi TH1527 (Prokaryotes > Bacteria > Alphaproteobacteria > Rickettsia)
Genes are placed on KEGG's reference pathway by orthology. The organism may not use every step.
Class: Genetic Information Processing > Folding, sorting and degradation

[Genes]
RTTH1527_01105: RNA pyrophosphohydrolase [K08311; EC 3.6.1.-]
RTTH1527_01205: ribonuclease E [K08300; EC 3.1.26.12]
RTTH1527_02385: polynucleotide phosphorylase/polyadenylase [K00962; EC 2.7.7.8]
RTTH1527_03180: ATP-dependent RNA helicase RhlE [K05592; EC 5.6.2.7]
rho (RTTH1527_02485): transcription termination factor Rho [K03628]
RTTH1527_02105: hypothetical protein [K12574; EC 3.1.-.-]
dnaK (RTTH1527_00855): molecular chaperone DnaK [K04043]
groEL (RTTH1527_02970): chaperonin GroEL [K04077; EC 5.6.1.7]
RTTH1527_00065: poly(A) polymerase [K00970; EC 2.7.7.19]
